# Pyruvate metabolism - Idiomarina loihiensis L2TR
KEGG pathway ilo00620
Organism: Idiomarina loihiensis L2TR (Prokaryotes > Bacteria > other Gammaproteobacteria > Idiomarina)
Projected from a reference pathway through KEGG orthologs, so not all of it need apply to this organism.
Class: Metabolism > Carbohydrate metabolism

[Pyruvate oxidation, pyruvate => acetyl-CoA (module M00307, complete in this genome)]
1) Pyruvate + Thiamin diphosphate => 2-(alpha-Hydroxyethyl)thiamine diphosphate. Pyruvate + Thiamin diphosphate <=> 2-(alpha-Hydroxyethyl)thiamine diphosphate + CO2 (R00014, EC 1.2.4.1). Catalysed by pyruvate dehydrogenase E1 component: aceE (IL0458).
2) 2-(alpha-Hydroxyethyl)thiamine diphosphate + Enzyme N6-(lipoyl)lysine <=> [Dihydrolipoyllysine-residue acetyltransferase] S-acetyldihydrolipoyllysine + Thiamin diphosphate (R03270, EC 1.2.4.1). Catalysed by pyruvate dehydrogenase E1 component: aceE.
3) [Dihydrolipoyllysine-residue acetyltransferase] S-acetyldihydrolipoyllysine <=> Acetyl-CoA + Enzyme N6-(dihydrolipoyl)lysine. Acetyl-CoA + Enzyme N6-(dihydrolipoyl)lysine <=> CoA + [Dihydrolipoyllysine-residue acetyltransferase] S-acetyldihydrolipoyllysine (R02569, EC 2.3.1.12). Catalysed by pyruvate dehydrogenase E2 component (dihydrolipoyllysine-residue acetyltransferase): aceF (IL0459).
  Alternative to steps 1-3: Pyruvate => Acetyl-CoA. Pyruvate + CoA + NAD+ <=> Acetyl-CoA + CO2 + NADH + H+ (R00209, EC 1.2.1.104). Catalysed by pyruvate dehydrogenase E1 component: aceE; dihydrolipoyl dehydrogenase: lpd (IL0460); pyruvate dehydrogenase E2 component (dihydrolipoyllysine-residue acetyltransferase): aceF.
4) Enzyme N6-(dihydrolipoyl)lysine <=> Enzyme N6-(lipoyl)lysine. Enzyme N6-(dihydrolipoyl)lysine + NAD+ <=> Enzyme N6-(lipoyl)lysine + NADH + H+ (R07618, EC 1.8.1.4). Catalysed by dihydrolipoyl dehydrogenase: lpd.

[Further reactions]
  (S)-Malate <=> Pyruvate + CO2. (S)-Malate + NADP+ <=> Pyruvate + CO2 + NADPH + H+ (R00216, EC 1.1.1.40). Catalysed by malate dehydrogenase (oxaloacetate-decarboxylating)(NADP+): IL2463.
  Oxaloacetate <=> (S)-Malate. (S)-Malate + NAD+ <=> Oxaloacetate + NADH + H+ (R00342, EC 1.1.1.37). Catalysed by malate dehydrogenase: mdh (IL0472).
  Pyruvate <=> Phosphoenolpyruvate. ATP + Pyruvate + H2O <=> AMP + Phosphoenolpyruvate + Orthophosphate (R00199, EC 2.7.9.2). Catalysed by pyruvate, water dikinase: ppsA (IL1316).
  Phosphoenolpyruvate => Pyruvate. ATP + Pyruvate <=> ADP + Phosphoenolpyruvate (R00200, EC 2.7.1.40). Catalysed by pyruvate kinase: pykA (IL1263).
  Acetate <=> Acetyl adenylate. ATP + Acetate <=> Diphosphate + Acetyl adenylate (R00316, EC 6.2.1.1). Catalysed by acetyl-CoA synthetase: acs (IL2007).
  Acetyl adenylate <=> Acetyl-CoA. Acetyl adenylate + CoA <=> AMP + Acetyl-CoA (R00236, EC 6.2.1.1). Catalysed by acetyl-CoA synthetase: acs.
  Acetyl-CoA => Acetoacetyl-CoA. 2 Acetyl-CoA <=> CoA + Acetoacetyl-CoA (R00238, EC 2.3.1.9). Catalysed by acetyl-CoA C-acetyltransferase: IL0872.
  Acetyl-CoA => (S)-Malate. (S)-Malate + CoA <=> Acetyl-CoA + H2O + Glyoxylate (R00472, EC 2.3.3.9). Catalysed by malate synthase: aceB (IL0609).
  (S)-Malate <=> Pyruvate. (S)-Malate + NAD+ <=> Pyruvate + CO2 + NADH + H+ (R00214, EC 1.1.1.38). Catalysed by malate dehydrogenase (oxaloacetate-decarboxylating): sfcA (IL0598).
  Acetyl-CoA => Malonyl-CoA. ATP + Acetyl-CoA + HCO3- <=> ADP + Orthophosphate + Malonyl-CoA (R00742, EC 6.4.1.2). Catalysed by acetyl-CoA carboxylase, biotin carboxylase subunit: accC (IL2286); acetyl-CoA carboxylase carboxyl transferase subunit alpha: accA (IL1688); acetyl-CoA carboxylase carboxyl transferase subunit beta: accD (IL1016); acetyl-CoA carboxylase biotin carboxyl carrier protein: accB (IL2285).
  Oxaloacetate <=> Phosphoenolpyruvate. ATP + Oxaloacetate <=> ADP + Phosphoenolpyruvate + CO2 (R00341, EC 4.1.1.49). Catalysed by phosphoenolpyruvate carboxykinase (ATP): pckA (IL0273).
  Phosphoenolpyruvate => Pyruvate. Nucleoside triphosphate + Pyruvate <=> NDP + Phosphoenolpyruvate (R02320, EC 2.7.1.40). Catalysed by pyruvate kinase: pykA.
  Oxaloacetate => Pyruvate. Oxaloacetate + 2 Sodium cation <=> Pyruvate + CO2 + 2 Sodium cation (R12212, EC 7.2.4.2). Catalysed by oxaloacetate decarboxylase (Na+ extruding) subunit alpha: oadA (IL1735); oxaloacetate decarboxylase (Na+ extruding) subunit gamma: oadG (IL1736); carboxybiotin decarboxylase: oadB (IL1734).
  (S)-Malate <=> Fumarate. (S)-Malate <=> Fumarate + H2O (R01082, EC 4.2.1.2). Catalysed by fumarate hydratase, class I: fumB (IL1705); fumarate hydratase, class II: fumC (IL0937).
  Ethanol <=> Acetaldehyde. Ethanol + NADP+ <=> Acetaldehyde + NADPH + H+ (R00746, EC 1.1.1.2). Catalysed by alcohol dehydrogenase (NADP+): IL1440.
  Acetaldehyde <=> Acetate. Acetaldehyde + NAD+ + H2O <=> Acetate + NADH + H+ (R00710, EC 1.2.1.3). Catalysed by aldehyde dehydrogenase (NAD+): IL1993.
  Ethanol <=> Acetaldehyde. Ethanol + NAD+ <=> Acetaldehyde + NADH + H+ (R00754, EC 1.1.1.1). Catalysed by S-(hydroxymethyl)glutathione dehydrogenase / alcohol dehydrogenase: adhC (IL1773); alcohol dehydrogenase: IL0796.
  (R)-S-Lactoylglutathione => (R)-Lactate. (R)-S-Lactoylglutathione + H2O <=> Glutathione + (R)-Lactate (R01736, EC 3.1.2.6). Catalysed by hydroxyacylglutathione hydrolase: gloB (IL1697).
  (R)-S-Lactoylglutathione <=> Methylglyoxal. (R)-S-Lactoylglutathione <=> Glutathione + Methylglyoxal (R02530, EC 4.4.1.5). Catalysed by lactoylglutathione lyase: gloA (IL1434), IL2633.

[Modules complete in this genome]
  Pyruvate oxidation, pyruvate => acetyl-CoA (M00307)
